Vitamin B2 metabolism in Salmonella enterica subsp enterica serovar Agona str 21 H 10
Subsystem of AGORA2 Salmonella enterica subsp enterica serovar Agona str 21 H 10, a genome-scale metabolic model of Salmonella enterica subsp enterica serovar Agona str 21 H 10, version 2.01. It holds 15 reactions and 18 genes.

1. 3,4-Dihydroxy-2-butanone-4-phosphate synthase, EC 4.1.99.12
   D-ribulose 5-phosphate(2-) → 3,4-dihydroxy-2-butanone 4-phosphate + Formate + proton  (cytosol)
   Genes: 1265650.3.4166_6.peg

2. riboflavin synthase, EC 2.5.1.9
   4-(1-D-Ribitylamino)-5-aminouracil + 3,4-dihydroxy-2-butanone 4-phosphate → 6,7-Dimethyl-8-(1-D-ribityl)lumazine + 2 Water + hydrogenphosphate  (cytosol)
   Genes: 1265650.3.2347_8.peg

3. riboflavin synthase, EC 2.5.1.9
   2 6,7-Dimethyl-8-(1-D-ribityl)lumazine → 4-(1-D-Ribitylamino)-5-aminouracil + Riboflavin  (cytosol)
   Genes: 1265650.3.627_10.peg

4. CTP:riboflavin 5-phosphotransferase
   CTP + Riboflavin ⇌ CDP + FMN + proton  (cytosol)
   Genes: WP_000706466.1

5. Acid Phosphatase (FMN), EC 3.1.3.2
   FMN + Water → hydrogenphosphate + Riboflavin  (cytosol)
   Genes: WP_000217910.1 or WP_000985574.1

6. Riboflavin Kinase, EC 2.7.1.26
   ATP + Riboflavin → ADP + FMN + proton  (cytosol)
   Genes: 1265650.3.1217_19_17.peg

7. FMN Adenylyltransferase, EC 2.7.7.2
   ATP + FMN + proton → Flavin adenine dinucleotide oxidized + Diphosphate  (cytosol)
   Genes: 1265650.3.1217_19_17.peg

8. diaminohydroxyphosphoribosylaminopryrimidine deaminase (25drapp), EC 3.5.4.26
   2,5-Diamino-6-(ribosylamino)-4-(3H)-pyrimidinone 5-phosphate + Water + proton → 5-Amino-6-(5-phosphoribosylamino)uracil + Ammonium  (cytosol)
   Genes: 1265650.3.2348_2_5.peg

9. 5-amino-6-(5-phosphoribosylamino)uracil reductase, EC 1.1.1.193
   5-Amino-6-(5-phosphoribosylamino)uracil + proton + Nicotinamide adenine dinucleotide phosphate - reduced → 5-Amino-6-(5-phosphoribitylamino)uracil + Nicotinamide adenine dinucleotide phosphate  (cytosol)
   Genes: 1265650.3.2348_2_5.peg

10. pyrimidine phosphatase, EC 3.1.3.-
   5-Amino-6-(5-phosphoribitylamino)uracil + Water → 4-(1-D-Ribitylamino)-5-aminouracil + hydrogenphosphate  (cytosol)
   Genes: WP_000830109.1

11. Ferroxidase, EC 1.16.3.1
   4 Fe2+ + 4 proton + O2 → 4 Fe3+ + 2 Water  (cytosol)
   Genes: SA21_RS16095

12. GTP cyclohydrolase II, EC 3.5.4.25
   GTP + 3 Water → 2,5-Diamino-6-hydroxy-4-(5-phosphoribosylamino)-pyrimidine + Formate + 2 proton + Diphosphate  (cytosol)
   Genes: 1265650.3.2680.peg

13. diaminohydroxyphosphoribosylaminopyrimidine deaminase, EC 3.5.4.26
   2,5-Diamino-6-hydroxy-4-(5-phosphoribosylamino)-pyrimidine + Water + proton → 5-Amino-6-(5-phosphoribosylamino)uracil + Ammonium  (cytosol)
   Genes: SA21_RS17455 and SA21_RS17455

14. GTP diphosphokinase, EC 2.7.6.5
   ATP + GTP → AMP + Guanosine 3-diphosphate 5-triphosphate + proton  (cytosol)
   Genes: SA21_RS07680 or SA21_RS27640

15. 5-Nucleotidase (dTMP), EC 3.1.3.35, 3.1.3.5, 3.1.3.89
   Water + NMN → hydrogenphosphate + N-Ribosylnicotinamide  (cytosol)
   Genes: (SA21_RS17075 or SA21_RS22935 or SA21_RS12490) or SA21_RS14895

Genes: WP_000217910.1, WP_000985574.1, 1265650.3.2348_2_5.peg, 1265650.3.4166_6.peg, SA21_RS17455, SA21_RS16095, 1265650.3.1217_19_17.peg, 1265650.3.2680.peg, SA21_RS07680, SA21_RS27640, SA21_RS17075, SA21_RS22935, SA21_RS12490, SA21_RS14895, WP_000830109.1, WP_000706466.1, 1265650.3.2347_8.peg, 1265650.3.627_10.peg